Scybalousia_sp900543675_corn_gapFilled_adapted (ParkinsonLab/Chicken_microbiome): succinate to cytochrome c oxidase via plastocyanin
Organism: an organism or community that the file does not name
4 reactions and 1 gene.
The model file names no subsystems; reactions are grouped by the subsystem or pathway that their identifiers have in BiGG, VMH, KEGG or MetaCyc, so a group may be only a fragment of its pathway.

1. Plastoquinol:oxidized-plastocyanin oxidoreductase, EC 7.1.1.6, 1.10.9.1
   Plastoquinol-1 + 2 Oxidized plastocyanin → 2 H+ + 2 Reduced plastocyanin + Plastoquinone-1  (cytosol)
   Genes: k141_182_7248_8576

2. Plastoquinol:oxidized-plastocyanin oxidoreductase, EC 7.1.1.6, 1.10.9.1
   2 Oxidized plastocyanin + Plastoquinol-9 → 2 H+ + 2 Reduced plastocyanin + Plastoquinone A  (cytosol)
   Genes: k141_182_7248_8576

3. plastoquinol-plastocyanin reductase, EC 7.1.1.6, 1.10.9.1
   2 H+ [cytosol] + 2 Oxidized-Plastocyanins [cytosol] + (all-E)-2,3-dimethyl-5-(3,7,11,15,19,23,27,31,35-nonamethyl-2,6,10,14,18,22,26,30,34-hexatricontanonaenyl)-1,4-benzenediol [cytosol] → 4 H+ [extracellular space] + (all-E)-2,3-dimethyl-5-(3,7,11,15,19,23,27,31,35-nonamethyl-2,6,10,14,18,22,26,30,34-hexatricontanonaenyl)-2,5-cyclohexadiene-1-4-dione [cytosol] + 2 Plastocyanin-Reduced [cytosol]
   Genes: k141_182_7248_8576

4. plastoquinol-plastocyanin reductase, EC 7.1.1.6, 1.10.9.1
   2 Oxidized-Plastocyanins + plastoquinol A → 4 H+ + Plastoquinone A + 2 Plastocyanin-Reduced  (cytosol)
   Genes: k141_182_7248_8576